Thiamine metabolism in Mycoplasma putrefaciens KS1
Subsystem of KBase model GCF_000224105.1, a genome-scale metabolic model of Mycoplasma putrefaciens KS1. It holds 4 reactions and 1 gene.
The model file names no subsystems; reactions are grouped by the subsystem or pathway that their identifiers have in BiGG, VMH, KEGG or MetaCyc, so a group may be only a fragment of its pathway.

1. ATP:4-methyl-5-(2-hydroxyethyl)-thiazole 2-phosphotransferase, EC 2.7.1.50
   ADP + H+ + 4-Methyl-5--2-phosphoethyl-thiazole → ATP + 4-Methyl-5--2-hydroxyethyl-thiazole  (cytosol)

2. Thiamin hydrolase, EC 3.5.99.2
   H+ + Toxopyrimidine + 4-Methyl-5--2-hydroxyethyl-thiazole → H2O + Thiamin  (cytosol)

3. ATP:thiamine diphosphotransferase, EC 2.7.6.2
   ATP + Thiamin ⇌ AMP + TPP + H+  (cytosol)
   Genes: MPUT_RS01075

4. 1-Deoxy-D-xylulose-5-phosphate pyruvate-lyase (carboxylating), EC 2.2.1.7
   Pyruvate + H+ + Glyceraldehyde3-phosphate → CO2 + 1-deoxy-D-xylulose5-phosphate  (cytosol)